Cardiolipin Biosynthesis CL(i-12:0/i-22:0/i-18:0/i-20:0) (SMP0054523, PW055431)

Organism: Homo sapiens
Category: Disease

Description
Cardiolipin (CL) is an important component of the inner mitochondrial membrane where it constitutes about 20% of the total lipid composition. It is essential for the optimal function of numerous enzymes that are involved in mitochondrial energy metabolism. (Wikipedia) Cardiolipin biosynthesis occurs mainly in the mitochondria, but there also exists an alternative synthesis route for CDP-diacylglycerol that takes place in the endoplasmic reticulum. This second route may supplement this pathway. All membrane-localized enzymes are coloured dark green in the image. First, dihydroxyacetone phosphate (or glycerone phosphate) from glycolysis is used by the cytosolic enzyme glycerol-3-phosphate dehydrogenase [NAD(+)] to synthesize sn-glycerol 3-phosphate. Second, the mitochondrial outer membrane enzyme glycerol-3-phosphate acyltransferase esterifies an acyl-group to the sn-1 position of sn-glycerol 3-phosphate to form 1-acyl-sn-glycerol 3-phosphate (lysophosphatidic acid or LPA). Third, the enzyme 1-acyl-sn-glycerol-3-phosphate acyltransferase converts LPA into phosphatidic acid (PA or 1,2-diacyl-sn-glycerol 3-phosphate) by esterifying an acyl-group to the sn-2 position of the glycerol backbone. PA is then transferred to the inner mitochondrial membrane to continue cardiolipin synthesis. Fourth, magnesium-dependent phosphatidate cytidylyltransferase catalyzes the conversion of PA into CDP-diacylglycerol. Fifth, CDP-diacylglycerol--glycerol-3-phosphate 3-phosphatidyltransferase synthesizes phosphatidylglycerophosphate (PGP). Sixth, phosphatidylglycerophosphatase and protein-tyrosine phosphatase dephosphorylates PGP to form phosphatidylglycerol (PG). Last, cardiolipin synthase catalyzes the synthesis of cardiolipin by transferring a phosphatidyl group from a second CDP-diacylglycerol to PG. It requires a divalent metal cation cofactor. Newly synthesized cardiolipins undergo remodeling, a process carried out by the enzyme tafazzin. A mutated tafazzin gene disrupts this post-synthetic remodeling and causes Barth syndrome (BTHS), an X-linked human disease (PMID: 16973164). BTHS patients seem to lack acyl specificity and consequently, many potential cardiolipin species can exist (PMID: 16226238).

Reactions and transport
1. NADH + Dihydroxyacetone phosphate + Hydrogen Ion => NAD + Glycerol 3-phosphate; catalyst: Glycerol-3-phosphate dehydrogenase [NAD(+)], cytoplasmic (GPD1)
2. Isododecanoyl-CoA + Glycerol 3-phosphate => Coenzyme A + LPA(i-12:0/0:0); catalyst: Glycerol-3-phosphate acyltransferase 1, mitochondrial (GPAM)
3. LPA(i-12:0/0:0) + Isodocosanoyl-CoA => Coenzyme A + PA(i-12:0/i-22:0); catalyst: 1-acyl-sn-glycerol-3-phosphate acyltransferase epsilon (AGPAT5)
4. PA(i-12:0/i-22:0) + Cytidine triphosphate => CDP-DG(i-12:0/i-22:0) + Pyrophosphate; catalyst: Phosphatidate cytidylyltransferase 2 (CDS2); EC 2.7.7.41
5. CDP-DG(i-12:0/i-22:0) + Glycerol 3-phosphate => Cytidine monophosphate + PGP(i-12:0/i-22:0); catalyst: CDP-diacylglycerol--glycerol-3-phosphate 3-phosphatidyltransferase, mitochondrial (PGS1); EC 2.7.8.5
6. Water + PGP(i-12:0/i-22:0) => PG(i-12:0/i-22:0) + Phosphate; catalyst: Phosphatidylglycerophosphatase and protein-tyrosine phosphatase 1 (PTPMT1)
7. PG(i-12:0/i-22:0) + CDP-DG(i-18:0/i-20:0) => Cytidine monophosphate + CL(i-12:0/i-22:0/i-18:0/i-20:0); catalyst: Cardiolipin synthase (CRLS1)

Linked pathways
Glycolysis via Dihydroxyacetone phosphate

Proteins
Phosphatidate cytidylyltransferase 2 (CDS2, O95674); Cardiolipin synthase (CRLS1, Q9UJA2); CDP-diacylglycerol--glycerol-3-phosphate 3-phosphatidyltransferase, mitochondrial (PGS1, Q32NB8); Glycerol-3-phosphate acyltransferase 1, mitochondrial (GPAM, Q9HCL2); Glycerol-3-phosphate dehydrogenase [NAD(+)], cytoplasmic (GPD1, P21695); Phosphatidylglycerophosphatase and protein-tyrosine phosphatase 1 (PTPMT1, Q8WUK0); 1-acyl-sn-glycerol-3-phosphate acyltransferase epsilon (AGPAT5, Q9NUQ2)

Metabolites
CDP-DG(i-12:0/i-22:0); CDP-DG(i-18:0/i-20:0); CL(i-12:0/i-22:0/i-18:0/i-20:0); Coenzyme A; Cytidine monophosphate; Cytidine triphosphate; Dihydroxyacetone phosphate; Glycerol 3-phosphate; Hydrogen Ion; Isodocosanoyl-CoA; Isododecanoyl-CoA; LPA(i-12:0/0:0); NAD; NADH; PA(i-12:0/i-22:0); PG(i-12:0/i-22:0); PGP(i-12:0/i-22:0); Phosphate; Pyrophosphate; Water

References
PMID 16678169, PMID 21173190, PMID 22409430, PMID 18238778, PMID 16460752, PMID 24549054, PMID 7772607, PMID 14702039, PMID 17974005